Biosynthesis of nucleotide sugars - Christiangramia sp. OXR-203
KEGG pathway chrn01250
Organism: Christiangramia sp. OXR-203 (Prokaryotes > Bacteria > Bacteroidota > Christiangramia)
The steps and any description are KEGG's general ones. This genome's genes are matched to them by orthology.
Only part of this genome's gene assignments is listed here.
Class: Pathway map

## Reactions
UDP-N-acetyl-alpha-D-glucosamine => UDP-N-acetyl-3-(1-carboxyvinyl)-D-glucosamine. Phosphoenolpyruvate + UDP-N-acetyl-alpha-D-glucosamine <=> UDP-N-acetyl-3-(1-carboxyvinyl)-D-glucosamine + Orthophosphate (R00660, EC 2.5.1.7). Catalysed by UDP-N-acetylglucosamine 1-carboxyvinyltransferase: murA (T8I65_08830).
2,4-Bis(acetamido)-2,4,6-trideoxy-beta-L-altropyranose => Pseudaminic acid. 2,4-Bis(acetamido)-2,4,6-trideoxy-beta-L-altropyranose + Phosphoenolpyruvate + H2O <=> Pseudaminic acid + Orthophosphate (R09841, EC 2.5.1.97). Catalysed by pseudaminic acid synthase: pseI (T8I65_05790).
GDP-mannose => GDP-4-dehydro-6-deoxy-D-mannose. GDP-mannose <=> GDP-4-dehydro-6-deoxy-D-mannose + H2O (R00888, EC 4.2.1.47). Catalysed by GDPmannose 4,6-dehydratase: gmd (T8I65_13895).
UDP-glucose <=> UDP-alpha-D-galactose (R00291, EC 5.1.3.2). Catalysed by UDP-glucose 4-epimerase: galE (T8I65_08485).
